Gut microbiome atlas model msp_0207: Glycolysis / Gluconeogenesis
Organism: [Roseburia] sp. CAG:380 (metagenomic species pangenome msp_0207)
17 reactions.
The model file names no subsystems; reactions are grouped by the subsystem or pathway that their identifiers have in BiGG, VMH, KEGG or MetaCyc, so a group may be only a fragment of its pathway.

1. ATP:oxaloacetate carboxy-lyase (transphosphorylating) (rxn00247), EC 4.1.1.49
   ATP + Oxaloacetate + H+ => ADP + CO2 + Phosphoenolpyruvate  (cytosol)

2. ATP:pyruvate O2-phosphotransferase (rxn00148), EC 2.7.1.40
   ADP + Phosphoenolpyruvate => ATP + Pyruvate  (cytosol)

3. pyruvate:thiamin diphosphate acetaldehydetransferase (rxn00011), EC 1.2.4.1, 2.2.1.6, 4.1.1.1
   Pyruvate + TPP + H+ => CO2 + 2-Hydroxyethyl-ThPP  (cytosol)

4. (S)-Lactate:NAD+ oxidoreductase (rxn00499), EC 1.1.1.27
   NADH + Pyruvate + H+ => NAD + L-Lactate  (cytosol)

5. pyruvate:ferredoxin 2-oxidoreductase (CoA-acetylating) (rxn13974), EC 1.2.7.1
   CoA + Pyruvate + 2 Oxidizedferredoxin => CO2 + Acetyl-CoA + 2 H+ + 2 Reducedferredoxin  (cytosol)

6. 2-Phospho-D-glycerate hydro-lyase (rxn00459), EC 4.2.1.11
   2-Phospho-D-glycerate <=> H2O + Phosphoenolpyruvate  (cytosol)

7. Ethanol:NAD+ oxidoreductase (rxn00543), EC 1.1.1.1, 1.1.1.71
   NAD + Ethanol <=> NADH + H+ + Acetaldehyde  (cytosol)

8. alpha-D-Glucose 1-phosphate 1,6-phosphomutase (rxn00704), EC 5.4.2.2, 5.4.2.5
   Glucose-1-phosphate <=> D-glucose-6-phosphate  (cytosol)

9. alpha-D-Glucose 6-phosphate ketol-isomerase (rxn01977), EC 5.1.3.15, 5.3.1.9
   D-glucose-6-phosphate <=> beta-D-Glucose 6-phosphate  (cytosol)

10. beta-D-Glucose 6-phosphate ketol-isomerase (rxn02380), EC 5.3.1.9
   beta-D-Glucose 6-phosphate <=> D-fructose-6-phosphate  (cytosol)

11. D-Glyceraldehyde-3-phosphate ketol-isomerase (rxn00747), EC 5.3.1.1
   Glyceraldehyde3-phosphate <=> Glycerone-phosphate  (cytosol)

12. D-Glyceraldehyde-3-phosphate:NAD+ oxidoreductase(phosphorylating) (rxn00781), EC 1.2.1.12, 1.2.1.13, 1.2.1.59
   NAD + Phosphate + Glyceraldehyde3-phosphate <=> NADH + 1,3-Bisphospho-D-glycerate  (cytosol)

13. ATP:3-phospho-D-glycerate 1-phosphotransferase (rxn01100), EC 2.7.2.3
   ADP + 1,3-Bisphospho-D-glycerate => ATP + H+ + 3-Phosphoglycerate  (cytosol)

14. 2-Phospho-D-glycerate 2,3-phosphomutase (rxn01106), EC 5.4.2.1, 5.4.2.4
   2-Phospho-D-glycerate <=> 3-Phosphoglycerate  (cytosol)

15. alpha-D-Glucose 1-epimerase (rxn01171), EC 5.1.3.3
   D-Glucose <=> beta-D-Glucose  (cytosol)

16. ATP:D-glucose 6-phosphotransferase (rxn01169), EC 2.7.1.1, 2.7.1.2
   ATP + beta-D-Glucose => ADP + beta-D-Glucose 6-phosphate  (cytosol)

17. Protein-N(pai)-phosphohistidine:sugar N(pai)-phosphotransferase (rxn06231), EC 2.7.1.69
   D-Glucose + H+ + Protein N-pros-phosphohistidine => D-glucose-6-phosphate + Protein histidine  (cytosol)